Transport, extracellular in Bifidobacterium longum infantis ATCC 15697
Subsystem of AGORA2 Bifidobacterium longum infantis ATCC 15697, a genome-scale metabolic model of Bifidobacterium longum infantis ATCC 15697, version 2.01. It holds 141 reactions and 67 genes.

- (S)-propane-1,2-diol [extracellular space] ⇌ (S)-propane-1,2-diol [cytosol]. S-Propane-1,2-diol facilitated transport, no gene assigned.
- 4-Aminobenzoate [extracellular space] + H+ [extracellular space] → 4-Aminobenzoate [cytosol] + H+ [cytosol]. 4-aminobenzoic acid transport via proton symport, no gene assigned.
- 4-Aminobutanoate [extracellular space] + H+ [extracellular space] ⇌ 4-Aminobutanoate [cytosol] + H+ [cytosol]. Transport of 4-Aminobutyrate  via Proton Symport, Reversible, no gene assigned.
- Acetaldehyde [extracellular space] ⇌ Acetaldehyde [cytosol]. Acetaldehyde Reversible Transport, no gene assigned.
- N-acetyl-D-galactosamine [extracellular space] + H+ [extracellular space] ⇌ N-acetyl-D-galactosamine [cytosol] + H+ [cytosol]. N-acetylgalactosamine reversible transport via proton symport, no gene assigned.
- N-acetyl-D-glucosamine [extracellular space] + H+ [extracellular space] → N-acetyl-D-glucosamine [cytosol] + H+ [cytosol]. N-acetylglucosamine transport via proton symport irreversible, no gene assigned.
- N-acetyl-D-glucosamine [extracellular space] + Phosphoenolpyruvate [cytosol] → N-acetyl-D-glucosamine 6-phosphate(2-) [cytosol] + Pyruvate [cytosol]. N-Acetyl-D-glucosamine transport via PEP:Pyr PTS (EC 2.7.1.69), encoded by 391904.5.peg.180 and 391904.5.peg.2484.
- N-acetylneuraminate [extracellular space] + ATP [cytosol] + H2O [cytosol] → N-acetylneuraminate [cytosol] + ADP [cytosol] + H+ [cytosol] + phosphate [cytosol]. N-acetylneuraminic acid uptake via ABC transporter, no gene assigned.
- Acetate [extracellular space] ⇌ Acetate [cytosol]. acetate transporter, no gene assigned.
- L-alanyl-L-aspartate [extracellular space] + ATP [cytosol] + H2O [cytosol] → ADP [cytosol] + L-alanyl-L-aspartate [cytosol] + H+ [cytosol] + phosphate [cytosol]. L-alanyl-L-aspartate transport via ABC system, encoded by 391904.5.peg.1495 or 391904.5.peg.2022 or 391904.5.peg.2434 or (391904.5.peg.51 and 391904.5.peg.53 and 391904.5.peg.54) or 391904.5.peg.832 or 391904.5.peg.875.
- L-alanyl-L-glutamine [extracellular space] + ATP [cytosol] + H2O [cytosol] → ADP [cytosol] + L-alanyl-L-glutamine [cytosol] + H+ [cytosol] + phosphate [cytosol]. L-alanyl-L-glutamine transport via ABC system, encoded by 391904.5.peg.1495 or 391904.5.peg.2022 or 391904.5.peg.2434 or (391904.5.peg.51 and 391904.5.peg.53 and 391904.5.peg.54) or 391904.5.peg.832 or 391904.5.peg.875.
- L-alanyl-L-glutamate [extracellular space] + ATP [cytosol] + H2O [cytosol] → ADP [cytosol] + L-alanyl-L-glutamate [cytosol] + H+ [cytosol] + phosphate [cytosol]. L-alanyl-L-glutamate transport via ABC system, encoded by 391904.5.peg.1495 or 391904.5.peg.2022 or 391904.5.peg.2434 or (391904.5.peg.51 and 391904.5.peg.53 and 391904.5.peg.54) or 391904.5.peg.832 or 391904.5.peg.875.
- L-alanylglycine [extracellular space] + ATP [cytosol] + H2O [cytosol] → ADP [cytosol] + L-alanylglycine [cytosol] + H+ [cytosol] + phosphate [cytosol]. L-alanylglycine transport via ABC system, encoded by 391904.5.peg.1495 or 391904.5.peg.2022 or 391904.5.peg.2434 or (391904.5.peg.51 and 391904.5.peg.53 and 391904.5.peg.54) or 391904.5.peg.832 or 391904.5.peg.875.
- L-alanyl-L-histidine [extracellular space] + ATP [cytosol] + H2O [cytosol] → ADP [cytosol] + L-alanyl-L-histidine [cytosol] + H+ [cytosol] + phosphate [cytosol]. L-alanyl-L-histidine transport via ABC system, encoded by 391904.5.peg.1495 or 391904.5.peg.2022 or 391904.5.peg.2434 or (391904.5.peg.51 and 391904.5.peg.53 and 391904.5.peg.54) or 391904.5.peg.832 or 391904.5.peg.875.
- L-alanyl-L-leucine [extracellular space] + ATP [cytosol] + H2O [cytosol] → ADP [cytosol] + L-alanyl-L-leucine [cytosol] + H+ [cytosol] + phosphate [cytosol]. L-alanyl-L-leucine transport via ABC system, encoded by 391904.5.peg.1495 or 391904.5.peg.2022 or 391904.5.peg.2434 or (391904.5.peg.51 and 391904.5.peg.53 and 391904.5.peg.54) or 391904.5.peg.832 or 391904.5.peg.875.
- L-alanyl-L-threonine [extracellular space] + ATP [cytosol] + H2O [cytosol] → ADP [cytosol] + L-alanyl-L-threonine [cytosol] + H+ [cytosol] + phosphate [cytosol]. L-alanyl-L-threonine transport via ABC system, encoded by 391904.5.peg.1495 or 391904.5.peg.2022 or 391904.5.peg.2434 or (391904.5.peg.51 and 391904.5.peg.53 and 391904.5.peg.54) or 391904.5.peg.832 or 391904.5.peg.875.
- Arbutin [extracellular space] + Phosphoenolpyruvate [cytosol] → Arbutin 6-phosphate [cytosol] + Pyruvate [cytosol]. arbutin transport via PEP:Pyr PTS, encoded by 391904.5.peg.180 and 391904.5.peg.2192.
- L-arabinose [extracellular space] + ATP [cytosol] + H2O [cytosol] → ADP [cytosol] + L-arabinose [cytosol] + H+ [cytosol] + phosphate [cytosol]. L-arabinose transport via ABC system (EC 3.6.3.17), encoded by (391904.5.peg.2457 and 391904.5.peg.2467 and 391904.5.peg.2468 and 391904.5.peg.2469 and 391904.5.peg.42 and 391904.5.peg.43) or (391904.5.peg.2457 and 391904.5.peg.42 and 391904.5.peg.43) or (391904.5.peg.2467 and 391904.5.peg.2468 and 391904.5.peg.2469).
- L-arabinose [extracellular space] + H+ [extracellular space] ⇌ L-arabinose [cytosol] + H+ [cytosol]. L-arabinose transport via proton symport, encoded by 391904.5.peg.433.
- L-asparagine [extracellular space] + H+ [extracellular space] ⇌ L-asparagine [cytosol] + H+ [cytosol]. L-asparagine reversible transport via proton symport, no gene assigned.
- Cholate [extracellular space] + H+ [extracellular space] ⇌ Cholate [cytosol] + H+ [cytosol]. Bile acid transport, cholate, no gene assigned.
- chenodeoxycholate [extracellular space] + H+ [extracellular space] ⇌ chenodeoxycholate [cytosol] + H+ [cytosol]. Bile acid transport, chenodeoxycholate, no gene assigned.
- Biotin [extracellular space] ⇌ Biotin [cytosol]. Biotin uptake via permease (reversible), no gene assigned.
- ATP [cytosol] + Biotin [extracellular space] + H2O [cytosol] → ADP [cytosol] + Biotin [cytosol] + H+ [cytosol] + phosphate [cytosol]. Biotin transport via ABC system, encoded by 391904.8.2362_16.peg.
- n-butylamine [extracellular space] + H+ [extracellular space] ⇌ n-butylamine [cytosol] + H+ [cytosol]. n-butylamine transport in via proton symport, no gene assigned.
- ATP [cytosol] + calcium(2+) [extracellular space] + H2O [cytosol] → ADP [cytosol] + calcium(2+) [cytosol] + H+ [cytosol] + phosphate [cytosol]. calcium transport via ABC system (EC 3.6.3, 3.6.3.8), no gene assigned.
- Cob(I)alamin [cytosol] → Cob(I)alamin [extracellular space]. Cobalamin secretion, no gene assigned.
- ATP [cytosol] + Cadmium [cytosol] + H2O [cytosol] → ADP [cytosol] + Cadmium [extracellular space] + H+ [cytosol] + phosphate [cytosol]. cadmium transport out via ABC system (EC 3.6.3.3, 3.6.3.46), encoded by 391904.5.peg.1857 or 391904.5.peg.250.
- ATP [cytosol] + L-cysteinylglycine [extracellular space] + H2O [cytosol] → ADP [cytosol] + L-cysteinylglycine [cytosol] + H+ [cytosol] + phosphate [cytosol]. L-cysteinylglycine transport via ABC system, encoded by 391904.5.peg.1495 or 391904.5.peg.2022 or 391904.5.peg.2434 or (391904.5.peg.51 and 391904.5.peg.53 and 391904.5.peg.54) or 391904.5.peg.832 or 391904.5.peg.875.
- CO2 [extracellular space] ⇌ CO2 [cytosol]. CO2 Transporter via Diffusion, no gene assigned.
- Co2+ [cytosol] ⇌ Co2+ [extracellular space]. cobalt transport in/out via permease (no H+), encoded by 391904.5.peg.1012.
- deoxycholic acid [cytosol] + H+ [cytosol] ⇌ deoxycholic acid [extracellular space] + H+ [extracellular space]. Deoxycholate exporter, no gene assigned.
- ATP [cytosol] + Dextrin [extracellular space] + H2O [cytosol] → ADP [cytosol] + Dextrin [cytosol] + H+ [cytosol] + phosphate [cytosol]. Dextrin uptake via ABC transporter, no gene assigned.
- Dimethylamine [extracellular space] + H+ [extracellular space] ⇌ Dimethylamine [cytosol] + H+ [cytosol]. Dimethylamine transport via proton symport, reversible, no gene assigned.
- Ethanol [extracellular space] + H+ [extracellular space] ⇌ Ethanol [cytosol] + H+ [cytosol]. ethanol reversible transport via proton symport, no gene assigned.
- ATP [cytosol] + Fe2+ [extracellular space] + H2O [cytosol] → ADP [cytosol] + Fe2+ [cytosol] + H+ [cytosol] + phosphate [cytosol]. iron (II) transport via ABC system, encoded by 391904.5.peg.1662.
- ATP [cytosol] + Fe3+ [extracellular space] + H2O [cytosol] → ADP [cytosol] + Fe3+ [cytosol] + H+ [cytosol] + phosphate [cytosol]. iron (III) transport via ABC system (EC 3.6.3.30), no gene assigned.
- ATP [cytosol] + Folate [cytosol] + H2O [cytosol] → ADP [cytosol] + Folate [extracellular space] + H+ [cytosol] + phosphate [cytosol]. Folate Transport by ABCa11, encoded by 391904.8.2348_27.peg.
- Folate [cytosol] → Folate [extracellular space]. Folate secretion, no gene assigned.
- Formate [extracellular space] ⇌ Formate [cytosol]. formate transport via diffusion, no gene assigned.
- D-Fructose [extracellular space] + H+ [extracellular space] ⇌ D-Fructose [cytosol] + H+ [cytosol]. D-fructose transport in via proton symport reversible, no gene assigned.
- 2 L-fucose [extracellular space] + H+ [extracellular space] ⇌ 2 L-fucose [cytosol] + H+ [cytosol]. L-fucose transport via proton symport (2 per proton), no gene assigned.
- Fumarate [extracellular space] + H+ [extracellular space] → Fumarate [cytosol] + H+ [cytosol]. fumarate irreversible transport via symport, no gene assigned.
- D-Galactosamine [extracellular space] + H+ [extracellular space] ⇌ D-Galactosamine [cytosol] + H+ [cytosol]. galactosamine transport (proton symport), no gene assigned.
- ATP [cytosol] + D-Galactose [extracellular space] + H2O [cytosol] → ADP [cytosol] + D-Galactose [cytosol] + H+ [cytosol] + phosphate [cytosol]. D-galactose transport via ABC system (EC 3.6.3.17), no gene assigned.
- D-Galactose [extracellular space] ⇌ D-Galactose [cytosol]. Galactose Transport (Uniport), no gene assigned.
- D-Galactose [extracellular space] + 2 H+ [extracellular space] → D-Galactose [cytosol] + 2 H+ [cytosol]. D-Galactose Transport via Proton Symport, encoded by 391904.5.peg.433.
- D-glucuronate [extracellular space] + H+ [extracellular space] ⇌ D-glucuronate [cytosol] + H+ [cytosol]. glucuronate transport in via proton symport, no gene assigned.
- ATP [cytosol] + D-glucose [extracellular space] + H2O [cytosol] → ADP [cytosol] + D-glucose [cytosol] + H+ [cytosol] + phosphate [cytosol]. D-glucose transport via ABC system (EC 3.6.3.17), encoded by (391904.5.peg.2457 and 391904.5.peg.2467 and 391904.5.peg.2468 and 391904.5.peg.2469 and 391904.5.peg.42 and 391904.5.peg.43) or (391904.5.peg.2457 and 391904.5.peg.42 and 391904.5.peg.43) or (391904.5.peg.2467 and 391904.5.peg.2468 and 391904.5.peg.2469).
- ATP [cytosol] + Glycyl-L-asparagine [extracellular space] + H2O [cytosol] → ADP [cytosol] + Glycyl-L-asparagine [cytosol] + H+ [cytosol] + phosphate [cytosol]. Glycyl-L-asparagine transport via ABC system, encoded by 391904.5.peg.1495 or 391904.5.peg.2022 or 391904.5.peg.2434 or (391904.5.peg.51 and 391904.5.peg.53 and 391904.5.peg.54) or 391904.5.peg.832 or 391904.5.peg.875.
- ATP [cytosol] + Glycyl-L-aspartate [extracellular space] + H2O [cytosol] → ADP [cytosol] + Glycyl-L-aspartate [cytosol] + H+ [cytosol] + phosphate [cytosol]. Glycyl-L-aspartate transport via ABC system, encoded by 391904.5.peg.1495 or 391904.5.peg.2022 or 391904.5.peg.2434 or (391904.5.peg.51 and 391904.5.peg.53 and 391904.5.peg.54) or 391904.5.peg.832 or 391904.5.peg.875.
- ATP [cytosol] + Glycerol 3-phosphate [extracellular space] + H2O [cytosol] → ADP [cytosol] + Glycerol 3-phosphate [cytosol] + H+ [cytosol] + phosphate [cytosol]. sn-Glycerol 3-phosphate transport via ABC system (EC 3.6.3.20), encoded by 391904.5.peg.2374 or (391904.5.peg.2384 and 391904.5.peg.2385 and 391904.5.peg.2386).
- ATP [cytosol] + Gly-Cys [extracellular space] + H2O [cytosol] → ADP [cytosol] + Gly-Cys [cytosol] + H+ [cytosol] + phosphate [cytosol]. Gly-Cys ABC transporter, encoded by 391904.5.peg.1495 or 391904.5.peg.2022 or 391904.5.peg.2434 or (391904.5.peg.51 and 391904.5.peg.53 and 391904.5.peg.54) or 391904.5.peg.832 or 391904.5.peg.875.
- Glycerol [cytosol] ⇌ Glycerol [extracellular space]. Glycerol Transport via Channel, encoded by 391904.5.peg.249.
- ATP [cytosol] + Glycyl-L-glutamine [extracellular space] + H2O [cytosol] → ADP [cytosol] + Glycyl-L-glutamine [cytosol] + H+ [cytosol] + phosphate [cytosol]. Glycyl-L-glutamine transport via ABC system, encoded by 391904.5.peg.1495 or 391904.5.peg.2022 or 391904.5.peg.2434 or (391904.5.peg.51 and 391904.5.peg.53 and 391904.5.peg.54) or 391904.5.peg.832 or 391904.5.peg.875.
- ATP [cytosol] + Glycyl-L-glutamate [extracellular space] + H2O [cytosol] → ADP [cytosol] + Glycyl-L-glutamate [cytosol] + H+ [cytosol] + phosphate [cytosol]. Glycyl-L-glutamate transport via ABC system, encoded by 391904.5.peg.1495 or 391904.5.peg.2022 or 391904.5.peg.2434 or (391904.5.peg.51 and 391904.5.peg.53 and 391904.5.peg.54) or 391904.5.peg.832 or 391904.5.peg.875.
- Glycylleucine [extracellular space] + H+ [extracellular space] → Glycylleucine [cytosol] + H+ [cytosol]. Transport of Glycylleucine by the Apical Pept1 Amino Acid Transporters, encoded by 391904.5.peg.1495 or 391904.5.peg.2022 or 391904.5.peg.2434 or (391904.5.peg.51 and 391904.5.peg.53 and 391904.5.peg.54) or 391904.5.peg.832 or 391904.5.peg.875.
- ATP [cytosol] + Glycyl-L-methionine [extracellular space] + H2O [cytosol] → ADP [cytosol] + Glycyl-L-methionine [cytosol] + H+ [cytosol] + phosphate [cytosol]. Glycyl-L-methionine transport via ABC system, encoded by 391904.5.peg.1495 or 391904.5.peg.2022 or 391904.5.peg.2434 or (391904.5.peg.51 and 391904.5.peg.53 and 391904.5.peg.54) or 391904.5.peg.832 or 391904.5.peg.875.
- ATP [cytosol] + Glycylphenylalanine [extracellular space] + H2O [cytosol] → ADP [cytosol] + Glycylphenylalanine [cytosol] + H+ [cytosol] + phosphate [cytosol]. Glycyl-L-phenylalanine transport via ABC system, encoded by 391904.5.peg.1495 or 391904.5.peg.2022 or 391904.5.peg.2434 or (391904.5.peg.51 and 391904.5.peg.53 and 391904.5.peg.54) or 391904.5.peg.832 or 391904.5.peg.875.
- ATP [cytosol] + Glycylproline [extracellular space] + H2O [cytosol] → ADP [cytosol] + Glycylproline [cytosol] + H+ [cytosol] + phosphate [cytosol]. Glycyl-L-proline transport via ABC system, encoded by 391904.5.peg.1495 or 391904.5.peg.2022 or 391904.5.peg.2434 or (391904.5.peg.51 and 391904.5.peg.53 and 391904.5.peg.54) or 391904.5.peg.832 or 391904.5.peg.875.
- ATP [cytosol] + Glycyl-L-tyrosine [extracellular space] + H2O [cytosol] → ADP [cytosol] + Glycyl-L-tyrosine [cytosol] + H+ [cytosol] + phosphate [cytosol]. Glycyl-L-tyrosine transport via ABC system, encoded by 391904.5.peg.1495 or 391904.5.peg.2022 or 391904.5.peg.2434 or (391904.5.peg.51 and 391904.5.peg.53 and 391904.5.peg.54) or 391904.5.peg.832 or 391904.5.peg.875.
- H2O [extracellular space] ⇌ H2O [cytosol]. H2O Transport via Diffusion, no gene assigned.
- ATP [cytosol] + H2O [cytosol] + Hg2+ [cytosol] → ADP [cytosol] + H+ [cytosol] + Hg2+ [extracellular space] + phosphate [cytosol]. Mercury (Hg+2) ABC transporter, encoded by 391904.5.peg.1857 or 391904.5.peg.250.
- 4-Amino-5-hydroxymethyl-2-methylpyrimidine [extracellular space] + ATP [cytosol] + H2O [cytosol] → 4-Amino-5-hydroxymethyl-2-methylpyrimidine [cytosol] + ADP [cytosol] + H+ [cytosol] + phosphate [cytosol]. Hydroxymethylpyrimidine transport via ABC, encoded by 391904.8.697_26.peg.
- Hypoxanthine [extracellular space] ⇌ Hypoxanthine [cytosol]. Hypoxanthine Transport, encoded by 391904.5.peg.2279.
- ATP [cytosol] + H2O [cytosol] + L-isoleucine [extracellular space] → ADP [cytosol] + H+ [cytosol] + L-isoleucine [cytosol] + phosphate [cytosol]. L-isoleucine transport via ABC system, encoded by 391904.8.580_22.peg or 391904.8.582_23.peg or 391904.8.583_26.peg or 391904.8.584_25.peg or 391904.8.585_24.peg or 391904.8.771_22.peg or 391904.8.772_23_26.peg or 391904.8.772_23_26.peg or 391904.8.773_24.peg.
- H+ [extracellular space] + L-isoleucine [extracellular space] ⇌ H+ [cytosol] + L-isoleucine [cytosol]. L-isoleucine reversible transport via proton symport, encoded by 391904.5.peg.1089.
- ATP [cytosol] + H2O [cytosol] + Chicory inulin [extracellular space] → ADP [cytosol] + H+ [cytosol] + Chicory inulin [cytosol] + phosphate [cytosol]. Inulin import through ABC transport system, no gene assigned.
- ATP [cytosol] + H2O [cytosol] + Isomaltose, Brachiose [extracellular space] → ADP [cytosol] + H+ [cytosol] + Isomaltose, Brachiose [cytosol] + phosphate [cytosol]. Isomaltose transport via ABC system, no gene assigned.
- potassium [extracellular space] ⇌ potassium [cytosol]. potassium transport via uniport reversible (facilitated diffusion), no gene assigned.
- H+ [extracellular space] + Lactulose [extracellular space] ⇌ H+ [cytosol] + Lactulose [cytosol]. Lactulose transport via proton symport, no gene assigned.
- lithocholate [cytosol] + H+ [cytosol] ⇌ lithocholate [extracellular space] + H+ [extracellular space]. Lithocholate exporter, no gene assigned.
- ATP [cytosol] + H2O [cytosol] + Lactose [extracellular space] → ADP [cytosol] + H+ [cytosol] + Lactose [cytosol] + phosphate [cytosol]. lactose transport via ABC system (import), no gene assigned.
- ATP [cytosol] + H2O [cytosol] + L-leucine [extracellular space] → ADP [cytosol] + H+ [cytosol] + L-leucine [cytosol] + phosphate [cytosol]. L-leucine transport via ABC system, encoded by 391904.8.580_22.peg or 391904.8.582_23.peg or 391904.8.583_26.peg or 391904.8.584_25.peg or 391904.8.585_24.peg or 391904.8.771_22.peg or 391904.8.772_23_26.peg or 391904.8.772_23_26.peg or 391904.8.773_24.peg.
- H+ [extracellular space] + L-leucine [extracellular space] ⇌ H+ [cytosol] + L-leucine [cytosol]. L-leucine reversible transport via proton symport, encoded by 391904.5.peg.1089.
- H+ [extracellular space] + L-lactate [extracellular space] ⇌ H+ [cytosol] + L-lactate [cytosol]. L-Lactate Reversible Transport via Proton Symport, no gene assigned.
- Valeric Acid [extracellular space] + H+ [extracellular space] ⇌ Valeric Acid [cytosol] + H+ [cytosol]. Valerate Transport via Proton Symport, Reversible, no gene assigned.
- ATP [cytosol] + H2O [cytosol] + Maltohexaose [extracellular space] → ADP [cytosol] + H+ [cytosol] + Maltohexaose [cytosol] + phosphate [cytosol]. maltohexaose transport via ABC system, encoded by 391904.5.peg.2488.
- ATP [cytosol] + H2O [cytosol] + maltotriose [extracellular space] → ADP [cytosol] + H+ [cytosol] + maltotriose [cytosol] + phosphate [cytosol]. Maltotriose transport via ABC system (EC 3.6.3), encoded by 391904.5.peg.2488.
- ATP [cytosol] + H2O [cytosol] + Maltose [extracellular space] → ADP [cytosol] + H+ [cytosol] + Maltose [cytosol] + phosphate [cytosol]. maltose transport via ABC system (EC 3.6.3.19), encoded by (391904.5.peg.2457 and 391904.5.peg.2467 and 391904.5.peg.2468 and 391904.5.peg.2469 and 391904.5.peg.42 and 391904.5.peg.43) or (391904.5.peg.2457 and 391904.5.peg.42 and 391904.5.peg.43) or (391904.5.peg.2467 and 391904.5.peg.2468 and 391904.5.peg.2469) or 391904.5.peg.2488.
- ATP [cytosol] + H2O [cytosol] + mannotriose (beta-1,4) [extracellular space] → ADP [cytosol] + H+ [cytosol] + mannotriose (beta-1,4) [cytosol] + phosphate [cytosol]. mannotriose transport via ABC transporter, no gene assigned.
- ATP [cytosol] + H2O [cytosol] + D-Mannose [extracellular space] → ADP [cytosol] + H+ [cytosol] + D-Mannose [cytosol] + phosphate [cytosol]. mannose transport via ABC transporter, no gene assigned.
- ATP [cytosol] + H2O [cytosol] + Melibiose [extracellular space] → ADP [cytosol] + H+ [cytosol] + Melibiose [cytosol] + phosphate [cytosol]. melibiose transport via ABC system (import), no gene assigned.
- ATP [cytosol] + H2O [cytosol] + L-methionyl-L-alanine [extracellular space] → ADP [cytosol] + H+ [cytosol] + L-methionyl-L-alanine [cytosol] + phosphate [cytosol]. L-methionyl-L-alanine transport via ABC system, encoded by 391904.5.peg.1495 or 391904.5.peg.2022 or 391904.5.peg.2434 or (391904.5.peg.51 and 391904.5.peg.53 and 391904.5.peg.54) or 391904.5.peg.832 or 391904.5.peg.875.
- ATP [cytosol] + H2O [cytosol] + D-Methionine [extracellular space] → ADP [cytosol] + H+ [cytosol] + D-Methionine [cytosol] + phosphate [cytosol]. D-methionine transport via ABC system, encoded by 391904.5.peg.1727 and 391904.5.peg.1729.
- ATP [cytosol] + H2O [cytosol] + L-Methionine Sulfoxide [extracellular space] → ADP [cytosol] + H+ [cytosol] + L-Methionine Sulfoxide [cytosol] + phosphate [cytosol]. L-methionine S-oxide transport via ABC system, encoded by 391904.5.peg.1727 and 391904.5.peg.1729.
- ATP [cytosol] + H2O [cytosol] + L-methionine-R-sulfoxide [extracellular space] → ADP [cytosol] + H+ [cytosol] + L-methionine-R-sulfoxide [cytosol] + phosphate [cytosol]. L-methionine R-oxide transport via ABC system, encoded by 391904.5.peg.1727 and 391904.5.peg.1729.
- Menaquinone 7 [extracellular space] → Menaquinone 7 [cytosol]. Menaquinone secretion (menaquinone 7), no gene assigned.
- Menaquinone 8 [cytosol] ⇌ Menaquinone 8 [extracellular space]. Menaquinone Secretion/ Uptake (Menaquinone 8), no gene assigned.
- H+ [extracellular space] + D-Mannitol [extracellular space] ⇌ H+ [cytosol] + D-Mannitol [cytosol]. mannitol transport in via proton symport, no gene assigned.
- H+ [extracellular space] + Mn2+ [extracellular space] → H+ [cytosol] + Mn2+ [cytosol]. manganese transport in via proton symport, encoded by 391904.5.peg.446.
- 5-Methyltetrahydrofolate [cytosol] → 5-Methyltetrahydrofolate [extracellular space]. Transport of Thf, Extracellular, no gene assigned.
- H+ [cytosol] + Nicotinate [cytosol] ⇌ H+ [extracellular space] + Nicotinate [extracellular space]. Nicotinic acid transport by proton symport reversible, no gene assigned.
- H+ [extracellular space] + Sodium [cytosol] ⇌ H+ [cytosol] + Sodium [extracellular space]. Sodium Proton Antiporter (H:Na Is 1:1), encoded by 391904.5.peg.1713 or 391904.5.peg.2473 or 391904.5.peg.2473.
- Ammonium [extracellular space] ⇌ Ammonium [cytosol]. Transport of Ammonium ion (EC 3.2.1.18), no gene assigned.
- ATP [cytosol] + H2O [cytosol] + nickel [extracellular space] → ADP [cytosol] + H+ [cytosol] + nickel [cytosol] + phosphate [cytosol]. nickel transport via ABC system (EC 3.6.3.24), encoded by 391904.5.peg.110.
- H+ [extracellular space] + L-Norvaline [extracellular space] ⇌ H+ [cytosol] + L-Norvaline [cytosol]. L-norvaline transport in via proton symport, no gene assigned.
- O2 [extracellular space] ⇌ O2 [cytosol]. O2 Transport (Diffusion), no gene assigned.
- oxalate(2-) [cytosol] → oxalate(2-) [extracellular space]. Oxalate secretion by diffusion, no gene assigned.
- ATP [cytosol] + H2O [cytosol] + Lead [cytosol] → ADP [cytosol] + H+ [cytosol] + Lead [extracellular space] + phosphate [cytosol]. Lead (Pb+2) ABC transporter, encoded by 391904.5.peg.1857 or 391904.5.peg.250.
- H+ [extracellular space] + 2-phenylethanamine [extracellular space] ⇌ H+ [cytosol] + 2-phenylethanamine [cytosol]. Phenylethylamine transport via proton symport, reversible, no gene assigned.
- ATP [cytosol] + H2O [cytosol] + phosphate [extracellular space] → ADP [cytosol] + H+ [cytosol] + 2 phosphate [cytosol]. phosphate transport via ABC system (EC 3.6.3.27), encoded by 391904.5.peg.365 and 391904.5.peg.366 and 391904.5.peg.367.
- H+ [extracellular space] + phosphate [extracellular space] ⇌ H+ [cytosol] + phosphate [cytosol]. Transport of Orthophosphate (EC 3.2.1.18), encoded by 391904.5.peg.1650.
- Sodium [extracellular space] + (R)-Pantothenate [extracellular space] → Sodium [cytosol] + (R)-Pantothenate [cytosol]. Pantothenate sodium symporter, encoded by 391904.8.61.peg.
- Diphosphate [cytosol] → Diphosphate [extracellular space]. Diphosphate exporter, encoded by 391904.5.peg.1650.
- Sodium [extracellular space] + L-proline [extracellular space] ⇌ Sodium [cytosol] + L-proline [cytosol]. proline transporter, encoded by 391904.5.peg.58.
- Pyridoxamine [extracellular space] ⇌ Pyridoxamine [cytosol]. Transport of Pyridoxamine via Diffusion, encoded by 391904.5.peg.1702.
- Pyridoxine [extracellular space] ⇌ Pyridoxine [cytosol]. Transport of Pyridoxine via Diffusion, encoded by 391904.5.peg.1702.
- Pyridoxal [extracellular space] ⇌ Pyridoxal [cytosol]. Transport of Pyridoxal, encoded by 391904.5.peg.1702.
- ATP [cytosol] + H2O [cytosol] + Raffinose [extracellular space] → ADP [cytosol] + H+ [cytosol] + phosphate [cytosol] + Raffinose [cytosol]. raffinose transport via ABC system (import), no gene assigned.
- H+ [extracellular space] + Riboflavin [extracellular space] ⇌ H+ [cytosol] + Riboflavin [cytosol]. riboflavin transport in via proton symport reversible, encoded by 391904.5.peg.716.
- ATP [cytosol] + H2O [cytosol] + D-ribose [extracellular space] → ADP [cytosol] + H+ [cytosol] + phosphate [cytosol] + D-ribose [cytosol]. D-ribose transport via ABC system (EC 3.6.3.17), no gene assigned.
- H+ [extracellular space] + L-Rhamnose [extracellular space] ⇌ H+ [cytosol] + L-Rhamnose [cytosol]. L-rhamnose transport via proton symport, no gene assigned.
- Phosphoenolpyruvate [cytosol] + Salicin [extracellular space] → Pyruvate [cytosol] + Salicin 6-phosphate [cytosol]. salicin transport via PEP:Pyr PTS, encoded by 391904.5.peg.180 and 391904.5.peg.2192.
- H+ [extracellular space] + sulfate [extracellular space] ⇌ H+ [cytosol] + sulfate [cytosol]. sulfate transport in via proton symport, no gene assigned.
- ATP [cytosol] + H2O [cytosol] + Stachyose [extracellular space] → ADP [cytosol] + H+ [cytosol] + phosphate [cytosol] + Stachyose [cytosol]. stachyose transport via ABC system (import), no gene assigned.
- H+ [extracellular space] + Succinate [extracellular space] ⇌ H+ [cytosol] + Succinate [cytosol]. succinate transport via proton symport, no gene assigned.
- H+ [extracellular space] + Sucrose [extracellular space] → H+ [cytosol] + Sucrose [cytosol]. sucrose transport in via proton symport, no gene assigned.
- 5,6,7,8-Tetrahydrofolate [cytosol] → 5,6,7,8-Tetrahydrofolate [extracellular space]. Tetrahydrofolate secretion, no gene assigned.
- ATP [cytosol] + H2O [cytosol] + Trehalose [extracellular space] → ADP [cytosol] + H+ [cytosol] + phosphate [cytosol] + Trehalose [cytosol]. trehalose  transport via ABC system, no gene assigned.
- H+ [extracellular space] + uracil [extracellular space] → H+ [cytosol] + uracil [cytosol]. uracil transport in via proton symport, no gene assigned.
- Urea [extracellular space] ⇌ Urea [cytosol]. Urea Transport via Facilitate Diffusion, no gene assigned.
- ATP [cytosol] + H2O [cytosol] + L-valine [extracellular space] → ADP [cytosol] + H+ [cytosol] + phosphate [cytosol] + L-valine [cytosol]. L-valine transport via ABC system, encoded by 391904.8.580_22.peg or 391904.8.582_23.peg or 391904.8.583_26.peg or 391904.8.584_25.peg or 391904.8.585_24.peg or 391904.8.771_22.peg or 391904.8.772_23_26.peg or 391904.8.772_23_26.peg or 391904.8.773_24.peg.
- H+ [extracellular space] + L-valine [extracellular space] ⇌ H+ [cytosol] + L-valine [cytosol]. L-valine reversible transport via proton symport, encoded by 391904.5.peg.1089.
- H+ [extracellular space] + Xanthine [extracellular space] ⇌ H+ [cytosol] + Xanthine [cytosol]. xanthine transport in via proton symport, encoded by 391904.8.153.peg or 391904.8.1686.peg.
- ATP [cytosol] + H2O [cytosol] + Xylooligosaccharide, xylotetraose [extracellular space] → ADP [cytosol] + H+ [cytosol] + phosphate [cytosol] + Xylooligosaccharide, xylotetraose [cytosol]. Xylotetraose transport via ABC system, no gene assigned.
- ATP [cytosol] + H2O [cytosol] + aldehydo-D-xylose [extracellular space] → ADP [cytosol] + H+ [cytosol] + phosphate [cytosol] + aldehydo-D-xylose [cytosol]. D-xylose transport via ABC system, no gene assigned.
- aldehydo-D-xylose [extracellular space] ⇌ aldehydo-D-xylose [cytosol]. D-Xylose Reversible Transport, encoded by 391904.5.peg.2416 or 391904.5.peg.433.
- ATP [cytosol] + H2O [cytosol] + Zinc [extracellular space] → ADP [cytosol] + H+ [cytosol] + phosphate [cytosol] + Zinc [cytosol]. zinc transport via ABC system (EC 3.6.3.5), encoded by (391904.5.peg.1760 and 391904.5.peg.1761 and 391904.5.peg.1762) or (391904.5.peg.1761 and 391904.5.peg.1762 and 391904.5.peg.1974).
- Chloride [extracellular space] ⇌ Chloride [cytosol]. Major Facilitator(MFS) TCDB:2.A.1.14.6, encoded by 391904.5.peg.125 or 391904.5.peg.1718.
- 1,4-Dihydroxy-2-naphthoate [extracellular space] ⇌ 1,4-Dihydroxy-2-naphthoate [cytosol]. Transport of 1,4-Dihydroxy-2-naphthoate, hypothetical reaction, no gene assigned.
- Adenosylcobalamin [cytosol] → Adenosylcobalamin [extracellular space]. Release of B12 by SIMPle Diffusion, no gene assigned.
- Adenosylcobalamin [extracellular space] → Adenosylcobalamin [cytosol]. Transport of Adenosylcobalamin into the Intestine, no gene assigned.
- ATP [cytosol] + Cu2+ [extracellular space] + H2O [cytosol] → ADP [cytosol] + Cu2+ [cytosol] + H+ [cytosol] + phosphate [cytosol]. Copper transport via ABC system (EC 3.6.3.4), encoded by 391904.5.peg.1857 or 391904.5.peg.250.
- ATP [cytosol] + Cu2+ [cytosol] + H2O [cytosol] → ADP [cytosol] + Cu2+ [extracellular space] + H+ [cytosol] + phosphate [cytosol]. Copper export via ATPase (EC 3.6.3, 3.6.3.4), encoded by 391904.5.peg.1857 or 391904.5.peg.250.
- L-histidine [cytosol] ⇌ L-histidine [extracellular space]. Transport of L-Histidine by Y+ Transporter, encoded by 391904.8.2512_16.peg or 391904.8.2515_16.peg.
- H+ [extracellular space] + L-histidine [extracellular space] → H+ [cytosol] + L-histidine [cytosol]. L histidine transport in via proton symport, no gene assigned.
- ATP [cytosol] + H2O [cytosol] + magnesium [extracellular space] → ADP [cytosol] + H+ [cytosol] + magnesium [cytosol] + phosphate [cytosol]. magnesium transport via ABC system (EC 3.6.3.2), no gene assigned.
- magnesium [cytosol] ⇌ magnesium [extracellular space]. magnesium transport in/out via permease (no H+), encoded by 391904.5.peg.1012.
- ATP [cytosol] + H2O [cytosol] + Thiamin [extracellular space] → ADP [cytosol] + H+ [cytosol] + phosphate [cytosol] + Thiamin [cytosol]. thiamine transport via ABC system, encoded by 391904.8.808_24.peg.
- Thiamin [cytosol] → Thiamin [extracellular space]. Thiamine export via diffusion, no gene assigned.